anhydromuropeptides recycling I in Bifidobacterium catenulatum DSM 16992 = JCM 1194 = LMG 11043
Subsystem of Generated by homology with MetaCyc database (JunGeng/Microbiota-D3), a genome-scale metabolic model of Bifidobacterium catenulatum DSM 16992 = JCM 1194 = LMG 11043. It holds 5 reactions and 4 genes.

reaction | equation | compartment | EC | gene rule | PMID
5.4.2.10-RXN: phosphoglucosamine mutase | D-Glucosamine phosphate <-> alpha-D-glucosamine 1-phosphate | system | 5.4.2.10 | glmM | -
2.3.1.157-RXN: glucosamine-1-phosphate N-acetyltransferase;glucosamine-1-phosphate acetyltransferase | acetyl-CoA + alpha-D-glucosamine 1-phosphate -> CoA + N-acetyl-alpha-D-glucosamine 1-phosphate + H+ | system | 2.3.1.157 | glmU | -
NAG1P-URIDYLTRANS-RXN: UDP-N-acetylglucosamine pyrophosphorylase;N-acetylglucosamine-1-phosphate uridylyltransferase;N-acetylglucosamine-1-phosphate uridyltransferase;UDP-N-acetylglucosamine diphosphorylase | N-acetyl-alpha-D-glucosamine 1-phosphate + H+ + UTP -> diphosphate + UDP-N-acetyl-alpha-D-glucosamine | system | 2.7.7.23 | glmU | -
UDPNACETYLGLUCOSAMENOLPYRTRANS-RXN: UDP-N-acetylglucosamine 1-carboxyvinyltransferase;UDP-N-acetylglucosamine enolpyruvyl transferase | phosphoenolpyruvate + UDP-N-acetyl-alpha-D-glucosamine -> phosphate + UDP-N-acetyl-alpha-D-glucosamine-enolpyruvate | system | 2.5.1.7 | murA | -
UDPNACETYLMURAMATEDEHYDROG-RXN: UDP-N-acetylenolpyruvylglucosamine reductase;UDP-N-acetylenolpyruvoylglucosamine reductase | NADPH + H+ + UDP-N-acetyl-alpha-D-glucosamine-enolpyruvate -> NADP+ + UDP-N-acetyl-alpha-D-muramate | system | 1.3.1.98 | BBCT_RS01420 | -

Genes: glmM, glmU, BBCT_RS01420, murA